Histidine metabolism in an organism or community that the file does not name
Subsystem of bin_101 (msysbio/microbetag), a genome-scale metabolic model of an organism or community that the file does not name. It holds 16 reactions and 15 genes.
The model file names no subsystems; reactions are grouped by the subsystem or pathway that their identifiers have in BiGG, VMH, KEGG or MetaCyc, so a group may be only a fragment of its pathway.

1. ASLP
   L-Aspartate + CO2 + Ammonium <-> N-Carbamoyl-L-aspartate + H2O + 2 H+  (cytosol)
   Genes: c_000000004953_48

2. N-Formyl-L-glutamate amidohydrolase (NFORGLUAH), EC 3.5.1.68
   N-Formyl-L-glutamate + H2O -> Formate + L-Glutamate + H+  (cytosol)

3. Histidinol-phosphate transaminase (HSTPT), EC 2.6.1.9
   L-Glutamate + 3-(Imidazol-4-yl)-2-oxopropyl phosphate -> 2-Oxoglutarate + L-Histidinol phosphate  (cytosol)
   Genes: c_000000002415_59

4. Histidinol-phosphatase (HISTP), EC 3.1.3.15
   H2O + L-Histidinol phosphate -> L-Histidinol + Phosphate  (cytosol)
   Genes: c_000000002415_54 or c_000000020401_12

5. Histidinol dehydrogenase (HISTD), EC 1.1.1.23
   H2O + L-Histidinol + 2 Nicotinamide adenine dinucleotide -> 3 H+ + L-Histidine + 2 Nicotinamide adenine dinucleotide - reduced  (cytosol)
   Genes: c_000000002415_53

6. Histidase r (HISDr), EC 4.3.1.3
   L-Histidine -> Ammonium + Urocanate  (cytosol)
   Genes: c_000000005343_45

7. Urocanase (URCN), EC 4.2.1.49
   H2O + Urocanate -> 4-Imidazolone-5-propanoate  (cytosol)
   Genes: c_000000002768_42

8. Imidazolonepropionase (IZPN), EC 3.5.2.7
   4-Imidazolone-5-propanoate + H2O -> N-Formimidoyl-L-glutamate  (cytosol)
   Genes: c_000000001810_85

9. Formimidoyltransferase cyclodeaminase (GluForTx), EC 2.1.2.5, 4.3.1.4
   N-Formimidoyl-L-glutamate + 5,6,7,8-Tetrahydrofolate -> 5-Formiminotetrahydrofolate + L-Glutamate  (cytosol)
   Genes: c_000000001749_77

10. Phosphoribosylpyrophosphate synthetase (PRPPS), EC 2.7.6.1
   ATP + Alpha-D-Ribose 5-phosphate <-> AMP + H+ + 5-Phospho-alpha-D-ribose 1-diphosphate  (cytosol)
   Genes: c_000000005852_18

11. ATP phosphoribosyltransferase (ATPPRT), EC 2.4.2.17
   ATP + 5-Phospho-alpha-D-ribose 1-diphosphate -> Diphosphate + 1-(5-Phosphoribosyl)-ATP  (cytosol)
   Genes: c_000000002415_52

12. Phosphoribosyl-ATP pyrophosphatase (PRATPP), EC 3.6.1.31
   H2O + 1-(5-Phosphoribosyl)-ATP -> H+ + Diphosphate + 1-(5-Phosphoribosyl)-AMP  (cytosol)
   Genes: c_000000002415_58

13. Phosphoribosyl-AMP cyclohydrolase (PRAMPC), EC 3.5.4.19
   H2O + 1-(5-Phosphoribosyl)-AMP -> 1-(5-Phosphoribosyl)-5-[(5-phosphoribosylamino)methylideneamino]imidazole-4-carboxamide  (cytosol)
   Genes: c_000000002415_58

14. 1-(5-phosphoribosyl)-5-[(5-phosphoribosylamino)methylideneamino)imidazole-4-carboxamide isomerase (PRMICI), EC 5.3.1.16
   1-(5-Phosphoribosyl)-5-[(5-phosphoribosylamino)methylideneamino]imidazole-4-carboxamide <-> 5-[(5-phospho-1-deoxyribulos-1-ylamino)methylideneamino]-1-(5-phosphoribosyl)imidazole-4-carboxamide  (cytosol)
   Genes: c_000000002415_56

15. Imidazole-glycerol-3-phosphate synthase (IG3PS), EC 2.4.2.-, 4.1.3.-
   L-Glutamine + 5-[(5-phospho-1-deoxyribulos-1-ylamino)methylideneamino]-1-(5-phosphoribosyl)imidazole-4-carboxamide -> 5-Amino-1-(5-Phospho-D-ribosyl)imidazole-4-carboxamide + D-erythro-1-(Imidazol-4-yl)glycerol 3-phosphate + L-Glutamate + H+  (cytosol)
   Genes: c_000000002415_55 or c_000000002415_57 or (c_000000002415_55 and c_000000002415_57)

16. Imidazoleglycerol-phosphate dehydratase (IGPDH), EC 4.2.1.19
   D-erythro-1-(Imidazol-4-yl)glycerol 3-phosphate -> H2O + 3-(Imidazol-4-yl)-2-oxopropyl phosphate  (cytosol)
   Genes: c_000000002415_54